JB_bin_2_pep (JianfengLiu1/Biohydrogen_GEMs_iMeta): Nucleotide Metabolism
Organism: an organism or community that the file does not name
12 reactions and 4 genes.
The model file names no subsystems; reactions are grouped by the subsystem or pathway that their identifiers have in BiGG, VMH, KEGG or MetaCyc, so a group may be only a fragment of its pathway.

1. Adenylate kinase (Inorganic triphosphate) (ADK2), EC 2.7.4.3
   AMP + Inorganic triphosphate <-> ADP + Diphosphate  (cytosol)

2. DTTP cytidine 5'-phosphotransferase (CDDTPP)
   Cytidine + DTTP <-> CMP + DTDP + H+  (cytosol)

3. NAD kinase dTTP (NADKd)
   DTTP + NAD+ <-> DTDP + H+ + NADP+  (cytosol)

4. CTP synthase  NH3 (CTPS1), EC 6.3.4.2
   ATP + Ammonium + UTP -> ADP + CTP + 2 H+ + Phosphate  (cytosol)
   Genes: JB_bin_2_GM000119

5. Cytidylate kinase (dCMP,dGTP) (CYTK11_1)
   Cytidine + DGTP <-> CMP + DGDP + H+  (cytosol)

6. Deoxyadenosine kinase (DADNK_1)
   ATP + Deoxyadenosine -> ADP + DAMP + H+  (cytosol)

7. Dihydoorotic acid dehydrogenase NAD (DHORD6)
   (S)-Dihydroorotate + NAD+ -> H+ + NADH + Orotate  (cytosol)
   Genes: JB_bin_2_GM001242

8. Deoxyuridine phosphorylase (DURIPP_1)
   Deoxyuridine + Phosphate <-> 2-Deoxy-D-ribose 1-phosphate + Uracil  (cytosol)
   Genes: JB_bin_2_GM000770

9. 5-Methylcytosine aminohydrolase (MCSNAH), EC 3.5.4.1
   5-Methylcytosine + H2O + H+ -> Ammonium + Thymine  (cytosol)
   Genes: JB_bin_2_GM001436

10. Purine-nucleoside phosphorylase (Guanosine) (PUNP3_1)
   Guanosine + Phosphate -> Guanine + Alpha-D-Ribose 1-phosphate  (cytosol)

11. Pyrimidine-nucleoside phosphorylase (cytosine) (PYNP1_1)
   Cytidine + Phosphate <-> Cytosine + Alpha-D-Ribose 1-phosphate  (cytosol)
   Genes: JB_bin_2_GM000770

12. Pyrimidine-nucleoside phosphorylase (uracil) (PYNP2r_1)
   Phosphate + Uridine -> Alpha-D-Ribose 1-phosphate + Uracil  (cytosol)
   Genes: JB_bin_2_GM000770